A KEGG organism pathway
Organism: Enterobacter sp. JJBC (Prokaryotes > Bacteria > Enterobacteria > Enterobacter)
The steps and any description are KEGG's general ones. This genome's genes are matched to them by orthology.
Only part of this genome's gene assignments is listed here. (part 2 of 2)

Further reactions
* Indoleglycerol phosphate <=> Indole. Indoleglycerol phosphate <=> Indole + D-Glyceraldehyde 3-phosphate (R02340, EC 4.2.1.20). Catalysed by tryptophan synthase alpha chain: trpA; tryptophan synthase beta chain: trpB.
* L-Methionine <=> S-Adenosyl-L-methionine. Orthophosphate + Diphosphate + S-Adenosyl-L-methionine <=> ATP + L-Methionine + H2O (R00177, EC 2.5.1.6). Catalysed by S-adenosylmethionine synthetase: metK (RY075_19150).
* Prephenate <=> L-Arogenate. Oxaloacetate + L-Arogenate <=> L-Aspartate + Prephenate (R01731, EC 2.6.1.57). Catalysed by aromatic-amino-acid transaminase: tyrB.
* L-Arogenate <=> L-Phenylalanine. L-Arogenate <=> L-Phenylalanine + H2O + CO2 (R00691, EC 4.2.1.51). Catalysed by chorismate mutase / prephenate dehydratase: pheA.
* L-Glutamate + L-Cysteine => gamma-L-Glutamyl-L-cysteine. ATP + L-Glutamate + L-Cysteine <=> ADP + Orthophosphate + gamma-L-Glutamyl-L-cysteine (R00894, EC 6.3.2.2). Catalysed by glutamate---cysteine ligase: gshA (RY075_17800).
* trans,trans-Farnesyl diphosphate <=> di-trans,poly-cis-Undecaprenyl diphosphate. trans,trans-Farnesyl diphosphate + 8 Isopentenyl diphosphate <=> di-trans,poly-cis-Undecaprenyl diphosphate + 8 Diphosphate (R06447, EC 2.5.1.31). Catalysed by undecaprenyl diphosphate synthase: ispU (RY075_04675).
* trans,trans-Farnesyl diphosphate <=> all-trans-Octaprenyl diphosphate. trans,trans-Farnesyl diphosphate + 5 Isopentenyl diphosphate <=> all-trans-Octaprenyl diphosphate + 5 Diphosphate (R09248, EC 2.5.1.90). Catalysed by octaprenyl-diphosphate synthase: ispB (RY075_20530).
* Acetyl-CoA <=> Malonyl-CoA. ATP + Acetyl-CoA + HCO3- <=> ADP + Orthophosphate + Malonyl-CoA (R00742, EC 6.4.1.2). Catalysed by acetyl-CoA carboxylase, biotin carboxylase subunit: accC (RY075_20885); acetyl-CoA carboxylase carboxyl transferase subunit beta: accD (RY075_16080); acetyl-CoA carboxylase biotin carboxyl carrier protein: accB (RY075_20880).
* Acetate <=> Acetyl-CoA. ATP + Acetate + CoA <=> AMP + Diphosphate + Acetyl-CoA (R00235, EC 6.2.1.1). Catalysed by acetyl-CoA synthetase: acs (RY075_01730).
* Propanoyl-CoA + Acetyl-CoA <=> 2-Methylacetoacetyl-CoA. Propanoyl-CoA + Acetyl-CoA <=> CoA + 2-Methylacetoacetyl-CoA (R00927, EC 2.3.1.16). Catalysed by acetyl-CoA acyltransferase: fadI, fadA.
* cis-beta-D-Glucosyl-2-hydroxycinnamate <=> cis-2-Hydroxycinnamate. cis-beta-D-Glucosyl-2-hydroxycinnamate + H2O <=> cis-2-Hydroxycinnamate + D-Glucose (R04998, EC 3.2.1.21). Catalysed by beta-glucosidase: bglX (RY075_15325).
* Acetaldehyde <=> Acetate. Acetaldehyde + NADP+ + H2O <=> Acetate + NADPH + H+ (R00711, EC 1.2.1.-). Catalysed by aldehyde dehydrogenase: aldB (RY075_22285).
* Malonyl-CoA <=> Dodecanoyl-[acyl-carrier protein]. Malonyl-CoA + Acetyl-CoA <=> Dodecanoyl-[acyl-carrier protein] (R11671). Catalysed by enoyl-[acyl-carrier protein] reductase I: fabI (RY075_12805).
* Oxaloacetate <=> Phosphoenolpyruvate. ATP + Oxaloacetate <=> ADP + Phosphoenolpyruvate + CO2 (R00341, EC 4.1.1.49). Catalysed by phosphoenolpyruvate carboxykinase (ATP): pckA (RY075_21500).
* Pyruvate <=> Phosphoenolpyruvate. ATP + Pyruvate <=> ADP + Phosphoenolpyruvate (R00200, EC 2.7.1.40). Catalysed by pyruvate kinase: pykF (RY075_09780), pyk (RY075_14060).
* Pyruvate <=> Acetyl-CoA. Pyruvate + CoA + NAD+ <=> Acetyl-CoA + CO2 + NADH + H+ (R00209, EC 1.2.1.104). Catalysed by pyruvate dehydrogenase E1 component: aceE (RY075_04385); dihydrolipoyl dehydrogenase: lpdA; pyruvate dehydrogenase E2 component (dihydrolipoyllysine-residue acetyltransferase): aceF (RY075_04390).
* Pyruvate <=> Acetyl-CoA. 2 Reduced ferredoxin + Acetyl-CoA + CO2 + 2 H+ <=> 2 Oxidized ferredoxin + Pyruvate + CoA (R01196, EC 1.2.7.1). Catalysed by pyruvate-ferredoxin/flavodoxin oxidoreductase: nifJ (RY075_12205).
* Sinapyl alcohol <=> Syringyl lignin (R03919, EC 1.11.1.21). Catalysed by catalase-peroxidase: katG (RY075_22575).
* Dopamine <=> 3,4-Dihydroxyphenylacetaldehyde. Dopamine + H2O + Oxygen <=> 3,4-Dihydroxyphenylacetaldehyde + Ammonia + Hydrogen peroxide (R04300, EC 1.4.3.21). Catalysed by primary-amine oxidase: tynA (RY075_11065).
* L-Tyrosine <=> 3-(4-Hydroxyphenyl)pyruvate. L-Tyrosine + 2-Oxoglutarate <=> 3-(4-Hydroxyphenyl)pyruvate + L-Glutamate (R00734, EC 2.6.1.57, 2.6.1.9). Catalysed by histidinol-phosphate aminotransferase: hisC; aromatic-amino-acid transaminase: tyrB.
* Coniferyl alcohol <=> Guaiacyl lignin (R02596, EC 1.11.1.21). Catalysed by catalase-peroxidase: katG.
* 4-Coumaryl alcohol <=> p-Hydroxyphenyl lignin (R04007, EC 1.11.1.21). Catalysed by catalase-peroxidase: katG.
* Dimethylallyl diphosphate <=> tRNA containing 6-isopentenyladenosine. Dimethylallyl diphosphate + tRNA adenine <=> Diphosphate + tRNA containing 6-isopentenyladenosine (R01122, EC 2.5.1.75). Catalysed by tRNA dimethylallyltransferase: miaA (RY075_02700).
* Menaquinone <=> Menaquinol. Menaquinone + H+ + NADH <=> Menaquinol + NAD+ (R02964, EC 1.6.5.2). Catalysed by NAD(P)H dehydrogenase (quinone): wrbA (RY075_08260).
* 2,3-Dihydroxybenzoate <=> Enterochelin. 6 ATP + 3 2,3-Dihydroxybenzoate + 3 L-Serine <=> Enterochelin + 6 AMP + 6 Diphosphate (R07644, EC 6.3.2.14). Catalysed by enterobactin synthetase component D / holo-[acyl-carrier protein] synthase: entD (RY075_06220).
* Phylloquinol <=> Phylloquinone. Phylloquinone + NADH + H+ <=> Phylloquinol + NAD+ (R03816, EC 1.6.5.2). Catalysed by NAD(P)H dehydrogenase (quinone): wrbA.
* L-Valine <=> 3-Methyl-2-oxobutanoic acid. L-Valine + Pyruvate <=> 3-Methyl-2-oxobutanoic acid + L-Alanine (R01215, EC 2.6.1.66). Catalysed by valine--pyruvate aminotransferase: avtA (RY075_22215); alanine-synthesizing transaminase: alaA (RY075_15925).
* 2-Oxoglutarate <=> Succinyl-CoA. 2-Oxoglutarate + CoA + NAD+ <=> Succinyl-CoA + CO2 + NADH + H+ (R08549, EC 1.2.1.105). Catalysed by 2-oxoglutarate dehydrogenase E1 component: sucA (RY075_06870); dihydrolipoyl dehydrogenase: lpdA; 2-oxoglutarate dehydrogenase E2 component (dihydrolipoamide succinyltransferase): odhB (RY075_06875).
* L-Glutamate <=> 2-Oxoglutarate. 2 L-Glutamate + NADP+ <=> L-Glutamine + 2-Oxoglutarate + NADPH + H+ (R00114, EC 1.4.1.13). Catalysed by glutamate synthase (NADPH) large chain: gltB (RY075_20695); glutamate synthase (NADPH) small chain: gltD (RY075_20700).
* L-Glutamate <=> L-Glutamyl 5-phosphate. ATP + L-Glutamate <=> ADP + L-Glutamyl 5-phosphate (R00239, EC 2.7.2.11). Catalysed by glutamate 5-kinase: proB (RY075_04985).
* L-Glutamate <=> N-Acetyl-L-glutamate. Acetyl-CoA + L-Glutamate <=> CoA + N-Acetyl-L-glutamate (R00259, EC 2.3.1.1). Catalysed by amino-acid N-acetyltransferase: argA (RY075_18395).
* N-Acetyl-L-glutamate <=> N-Acetyl-L-glutamate 5-phosphate. ATP + N-Acetyl-L-glutamate <=> ADP + N-Acetyl-L-glutamate 5-phosphate (R02649, EC 2.7.2.8). Catalysed by acetylglutamate kinase: argB (RY075_22510).
* Uroporphyrinogen I <=> Coproporphyrinogen I. Uroporphyrinogen I <=> Coproporphyrinogen I + 4 CO2 (R04972, EC 4.1.1.37). Catalysed by uroporphyrinogen decarboxylase: hemE.
* Heme <=> Heme O. Heme + H2O + trans,trans-Farnesyl diphosphate <=> Heme O + Diphosphate (R07411, EC 2.5.1.141). Catalysed by heme o synthase: cyoE (RY075_05450).
* 3-Phospho-D-glycerate <=> 3-Phospho-D-glyceroyl phosphate. ATP + 3-Phospho-D-glycerate <=> ADP + 3-Phospho-D-glyceroyl phosphate (R01512, EC 2.7.2.3). Catalysed by phosphoglycerate kinase: pgk (RY075_19040).
* L-Serine <=> Pyruvate. L-Serine <=> Pyruvate + Ammonia (R00220, EC 4.3.1.19). Catalysed by threonine dehydratase: tdcB (RY075_20245), ilvA (RY075_22385).
* L-Serine <=> O-Phospho-L-serine. O-Phospho-L-serine + H2O <=> L-Serine + Orthophosphate (R00582, EC 3.1.3.3). Catalysed by phosphoserine phosphatase: serB (RY075_03845).
* O-Phospho-L-serine <=> 3-Phosphonooxypyruvate. O-Phospho-L-serine + 2-Oxoglutarate <=> 3-Phosphonooxypyruvate + L-Glutamate (R04173, EC 2.6.1.52). Catalysed by phosphoserine aminotransferase: serC (RY075_07920).
* L-Cystathionine <=> L-Homocysteine. L-Cystathionine + H2O <=> L-Homocysteine + Ammonia + Pyruvate (R01286, EC 4.4.1.13). Catalysed by cysteine-S-conjugate beta-lyase: metC (RY075_19705).
* L-Homocysteine <=> L-Methionine. 5-Methyltetrahydrofolate + L-Homocysteine <=> Tetrahydrofolate + L-Methionine (R00946, EC 2.1.1.13). Catalysed by 5-methyltetrahydrofolate--homocysteine methyltransferase: metH (RY075_01460).
* 2-(2'-Methylthio)ethylmalic acid <=> 3-(2'-Methylthio)ethylmalic acid (R08620, EC 4.2.1.170). Catalysed by 3-isopropylmalate/(R)-2-methylmalate dehydratase large subunit: leuC.
* 2-Oxo-5-methylthiopentanoic acid <=> Homomethionine. 2-Oxo-5-methylthiopentanoic acid + L-Amino acid <=> Homomethionine + 2-Oxo acid (R08622, EC 2.6.1.-). Catalysed by branched-chain amino acid aminotransferase: ilvE.
* L-Homocysteine <=> L-Methionine. S-Methyl-L-methionine + L-Homocysteine <=> 2 L-Methionine (R11063, EC 2.1.1.10). Catalysed by homocysteine S-methyltransferase: mmuM (RY075_05140).
* 2-Phospho-D-glycerate <=> Phosphoenolpyruvate. 2-Phospho-D-glycerate <=> Phosphoenolpyruvate + H2O (R00658, EC 4.2.1.11). Catalysed by enolase 1/2/3: eno (RY075_18240).
* 2-Phospho-D-glycerate <=> 3-Phospho-D-glycerate (R01518, EC 5.4.2.11, 5.4.2.12). Catalysed by 2,3-bisphosphoglycerate-dependent phosphoglycerate mutase: gpmA (RY075_07010); 2,3-bisphosphoglycerate-independent phosphoglycerate mutase: gpmM (RY075_00820); 2,3-bisphosphoglycerate-dependent phosphoglycerate mutase: gpmB (RY075_03890).
* Ammonia <=> L-Glutamine. L-Glutamine + H2O <=> L-Glutamate + Ammonia (R00256, EC 3.5.1.2, 6.3.5.5). Catalysed by glutaminase: glsB (RY075_11575); carbamoyl-phosphate synthase large subunit: carB; carbamoyl-phosphate synthase small subunit: carA.
* L-Proline <=> (S)-1-Pyrroline-5-carboxylate. L-Proline + NAD+ <=> (S)-1-Pyrroline-5-carboxylate + NADH + H+ (R01248, EC 1.5.1.2). Catalysed by pyrroline-5-carboxylate reductase: proC (RY075_05240).
* L-Proline <=> (S)-1-Pyrroline-5-carboxylate. L-Proline + NADP+ <=> (S)-1-Pyrroline-5-carboxylate + NADPH + H+ (R01251, EC 1.5.1.2). Catalysed by pyrroline-5-carboxylate reductase: proC.
* L-Proline <=> (S)-1-Pyrroline-5-carboxylate. L-Proline + Quinone <=> (S)-1-Pyrroline-5-carboxylate + Hydroquinone (R01253, EC 1.5.5.2). Catalysed by RHH-type transcriptional regulator, proline utilization regulon repressor / proline dehydrogenase / delta 1-pyrroline-5-carboxylate dehydrogenase: putA (RY075_08320).
* ATP + Glycerol <=> ADP + sn-Glycerol 3-phosphate (R00847, EC 2.7.1.30). Catalysed by glycerol kinase: glpK (RY075_22655).
* CDP-diacylglycerol <=> Phosphatidylserine. CDP-diacylglycerol + L-Serine <=> CMP + Phosphatidylserine (R01800, EC 2.7.8.8). Catalysed by CDP-diacylglycerol---serine O-phosphatidyltransferase: pssA (RY075_17055).
* Phosphatidylserine <=> Phosphatidylethanolamine. Phosphatidylserine <=> Phosphatidylethanolamine + CO2 (R02055, EC 4.1.1.65). Catalysed by phosphatidylserine decarboxylase: asd (RY075_02645).
* Phosphatidylcholine <=> (9Z,12Z,15Z)-Octadecatrienoic acid. Phosphatidylcholine + H2O <=> 1-Acyl-sn-glycero-3-phosphocholine + (9Z,12Z,15Z)-Octadecatrienoic acid (R07859, EC 3.1.1.4). Catalysed by phospholipase A1/A2: pldA (RY075_01040).
* Phosphatidylcholine <=> (9Z,12Z,15Z)-Octadecatrienoic acid. Phosphatidylcholine + H2O <=> 2-Acyl-sn-glycero-3-phosphocholine + (9Z,12Z,15Z)-Octadecatrienoic acid (R07860, EC 3.1.1.32). Catalysed by phospholipase A1/A2: pldA.
* ADP <=> ATP. ATP + NDP <=> ADP + Nucleoside triphosphate (R00331, EC 2.7.4.6). Catalysed by nucleoside-diphosphate kinase: ndk (RY075_16740).
* L-Glutamate 5-semialdehyde <=> L-Glutamyl 5-phosphate. L-Glutamate 5-semialdehyde + Orthophosphate + NADP+ <=> L-Glutamyl 5-phosphate + NADPH + H+ (R03313, EC 1.2.1.41). Catalysed by glutamate-5-semialdehyde dehydrogenase: proA (RY075_04990).
* N-Acetyl-L-glutamate 5-semialdehyde <=> N-Acetyl-L-glutamate 5-phosphate. N-Acetyl-L-glutamate 5-semialdehyde + Orthophosphate + NADP+ <=> N-Acetyl-L-glutamate 5-phosphate + NADPH + H+ (R03443, EC 1.2.1.38). Catalysed by N-acetyl-gamma-glutamyl-phosphate reductase: argC (RY075_22515).
* L-Ornithine <=> Putrescine. L-Ornithine <=> Putrescine + CO2 (R00670, EC 4.1.1.17). Catalysed by ornithine decarboxylase: RY075_19310.
* N-Methylputrescine <=> 1-Methylpyrrolinium. N-Methylputrescine + Oxygen + H+ <=> 1-Methylpyrrolinium + Hydrogen peroxide + Ammonia (R04027, EC 1.4.3.21). Catalysed by primary-amine oxidase: tynA.
* sn-Glycerol 3-phosphate <=> Glycerone phosphate. sn-Glycerol 3-phosphate + NAD+ <=> Glycerone phosphate + NADH + H+ (R00842, EC 1.1.1.94). Catalysed by glycerol-3-phosphate dehydrogenase (NAD(P)+): gpsA (RY075_00840).
* sn-Glycerol 3-phosphate <=> Glycerone phosphate. sn-Glycerol 3-phosphate + NADP+ <=> Glycerone phosphate + NADPH + H+ (R00844, EC 1.1.1.94). Catalysed by glycerol-3-phosphate dehydrogenase (NAD(P)+): gpsA.
* sn-Glycerol 3-phosphate <=> Glycerone phosphate. sn-Glycerol 3-phosphate + FAD <=> Glycerone phosphate + FADH2 (R00848, EC 1.1.5.3). Catalysed by glycerol-3-phosphate dehydrogenase: glpA (RY075_15755), glpD (RY075_21590).
* sn-Glycerol 3-phosphate <=> 1-Acyl-sn-glycerol 3-phosphate. sn-Glycerol 3-phosphate + Acyl-CoA <=> 1-Acyl-sn-glycerol 3-phosphate + CoA (R00851, EC 2.3.1.15). Catalysed by glycerol-3-phosphate O-acyltransferase: plsB (RY075_01570).
* 2-Polyprenyl-6-methoxyphenol <=> 2-Polyprenyl-6-methoxy-1,4-benzoquinone. 2-Polyprenyl-6-methoxyphenol + Oxygen <=> 2-Polyprenyl-6-methoxy-1,4-benzoquinone + H2O (R08773, EC 1.14.13.-). Catalysed by 2-octaprenyl-6-methoxyphenol hydroxylase: ubiH.
* 2-Polyprenyl-3-methyl-6-methoxy-1,4-benzoquinone <=> 2-Polyprenyl-3-methyl-5-hydroxy-6-methoxy-1,4-benzoquinone. 2-Polyprenyl-3-methyl-6-methoxy-1,4-benzoquinone + Reduced acceptor + Oxygen <=> 2-Polyprenyl-3-methyl-5-hydroxy-6-methoxy-1,4-benzoquinone + Acceptor + H2O (R08775, EC 1.14.13.-). Catalysed by 3-demethoxyubiquinol 3-hydroxylase: ubiF.
* D-Fructose 6-phosphate <=> D-Fructose 1,6-bisphosphate. ATP + D-Fructose 6-phosphate <=> ADP + D-Fructose 1,6-bisphosphate (R00756, EC 2.7.1.11). Catalysed by 6-phosphofructokinase 1: pfkA (RY075_22700); 6-phosphofructokinase 2: pfkB (RY075_09485).
* D-Fructose 1,6-bisphosphate <=> Glycerone phosphate + D-Glyceraldehyde 3-phosphate (R01068, EC 4.1.2.13). Catalysed by fructose-bisphosphate aldolase, class I: fbaB (RY075_15190).
* D-Glyceraldehyde 3-phosphate <=> Glycerone phosphate (R01015, EC 5.3.1.1). Catalysed by triosephosphate isomerase (TIM): tpiA (RY075_22680).
* D-Glyceraldehyde 3-phosphate <=> 3-Phospho-D-glyceroyl phosphate. D-Glyceraldehyde 3-phosphate + Orthophosphate + NAD+ <=> 3-Phospho-D-glyceroyl phosphate + NADH + H+ (R01061, EC 1.2.1.12). Catalysed by glyceraldehyde 3-phosphate dehydrogenase (phosphorylating): gapA (RY075_09255), gap (RY075_13705).
* D-Glyceraldehyde 3-phosphate + D-Fructose 6-phosphate <=> D-Erythrose 4-phosphate + D-Xylulose 5-phosphate. D-Fructose 6-phosphate + D-Glyceraldehyde 3-phosphate <=> D-Erythrose 4-phosphate + D-Xylulose 5-phosphate (R01067, EC 2.2.1.1). Catalysed by transketolase: tkt (RY075_16440).
* D-Glyceraldehyde 3-phosphate + Sedoheptulose 7-phosphate <=> D-Xylulose 5-phosphate + D-Ribose 5-phosphate. Sedoheptulose 7-phosphate + D-Glyceraldehyde 3-phosphate <=> D-Ribose 5-phosphate + D-Xylulose 5-phosphate (R01641, EC 2.2.1.1). Catalysed by transketolase: tkt.
* D-Ribose 5-phosphate <=> 5-Phospho-alpha-D-ribose 1-diphosphate. ATP + D-Ribose 5-phosphate <=> AMP + 5-Phospho-alpha-D-ribose 1-diphosphate (R01049, EC 2.7.6.1). Catalysed by ribose-phosphate pyrophosphokinase: prs (RY075_13455).
* D-Ribose 5-phosphate <=> D-Ribulose 5-phosphate (R01056, EC 5.3.1.6). Catalysed by ribose 5-phosphate isomerase A: rpiA (RY075_19010).
* D-Glyceraldehyde 3-phosphate + Sedoheptulose 7-phosphate <=> D-Erythrose 4-phosphate + D-Fructose 6-phosphate. Sedoheptulose 7-phosphate + D-Glyceraldehyde 3-phosphate <=> D-Erythrose 4-phosphate + D-Fructose 6-phosphate (R08575, EC 2.2.1.2). Catalysed by transaldolase: tal (RY075_03955), tal (RY075_16435).
* D-Fructose 6-phosphate <=> D-Fructose 1,6-bisphosphate. D-Fructose 1,6-bisphosphate + H2O <=> D-Fructose 6-phosphate + Orthophosphate (R00762, EC 3.1.3.11). Catalysed by fructose-1,6-bisphosphatase II: glpX (RY075_22660); fructose-1,6-bisphosphatase I: fbp (RY075_02975).
* L-2-Aminoadipate <=> 2-Oxoadipate. L-2-Aminoadipate + 2-Oxoglutarate <=> 2-Oxoadipate + L-Glutamate (R01939, EC 2.6.1.39). Catalysed by 2-aminoadipate transaminase: RY075_17615.
* 2-Oxoadipate <=> Glutaryl-CoA. 2-Oxoadipate + CoA + NAD+ <=> Glutaryl-CoA + CO2 + NADH + H+ (R01933, EC 1.2.1.-). Catalysed by dihydrolipoyl dehydrogenase: lpdA; 2-oxoglutarate dehydrogenase E2 component (dihydrolipoamide succinyltransferase): odhB.
* Indole <=> L-Tryptophan. L-Serine + Indole <=> L-Tryptophan + H2O (R00674, EC 4.2.1.20). Catalysed by tryptophan synthase alpha chain: trpA; tryptophan synthase beta chain: trpB.
* S-Adenosyl-L-methionine <=> S-Adenosylmethioninamine. S-Adenosyl-L-methionine + H+ <=> S-Adenosylmethioninamine + CO2 (R00178, EC 4.1.1.50). Catalysed by S-adenosylmethionine decarboxylase: speD (RY075_04420).
* L-Arginine <=> L-Citrulline. L-Arginine + H2O <=> L-Citrulline + Ammonia (R00552, EC 3.5.3.6). Catalysed by arginine deiminase: arcA (RY075_03140).
* L-Arginine <=> Agmatine. L-Arginine <=> Agmatine + CO2 (R00566, EC 4.1.1.19). Catalysed by arginine decarboxylase: speA (RY075_19140).
* Agmatine <=> Putrescine. Agmatine + H2O <=> Putrescine + Urea (R01157, EC 3.5.3.11). Catalysed by agmatinase: speB (RY075_19135).
* Prephenate <=> 3-(4-Hydroxyphenyl)pyruvate. Prephenate + NAD+ <=> 3-(4-Hydroxyphenyl)pyruvate + CO2 + NADH + H+ (R01728, EC 1.3.1.12). Catalysed by chorismate mutase / prephenate dehydrogenase: tyrA.
* Isocitrate <=> Oxalosuccinate. Isocitrate + NADP+ <=> Oxalosuccinate + NADPH + H+ (R01899, EC 1.1.1.42). Catalysed by isocitrate dehydrogenase: icd (RY075_08895).
* Oxalosuccinate <=> 2-Oxoglutarate. Oxalosuccinate <=> 2-Oxoglutarate + CO2 (R00268, EC 1.1.1.42). Catalysed by isocitrate dehydrogenase: icd.
* (S)-Malate <=> Fumarate. (S)-Malate <=> Fumarate + H2O (R01082, EC 4.2.1.2). Catalysed by fumarate hydratase D: fumD (RY075_09810); fumarate hydratase, class I: fumA (RY075_10245), fumA (RY075_14685); fumarate hydratase, class II: fumC (RY075_10250).
* D-Glucose 1-phosphate <=> alpha-D-Glucose 6-phosphate (R00959, EC 5.4.2.2). Catalysed by phosphoglucomutase: pgm (RY075_06760).
* alpha-D-Glucose 6-phosphate <=> beta-D-Glucose 6-phosphate (R02739, EC 5.3.1.9). Catalysed by glucose-6-phosphate isomerase: pgi (RY075_01500).
* beta-D-Glucose 6-phosphate <=> D-Glucono-1,5-lactone 6-phosphate. beta-D-Glucose 6-phosphate + NADP+ <=> D-Glucono-1,5-lactone 6-phosphate + NADPH + H+ (R02736, EC 1.1.1.363, 1.1.1.49). Catalysed by glucose-6-phosphate 1-dehydrogenase: zwf (RY075_14050).
* 6-Phospho-D-gluconate <=> D-Ribulose 5-phosphate. 6-Phospho-D-gluconate + NADP+ <=> D-Ribulose 5-phosphate + CO2 + NADPH + H+ (R01528, EC 1.1.1.44). Catalysed by 6-phosphogluconate dehydrogenase: gndA (RY075_14945).
* 6-Phospho-D-gluconate <=> D-Ribulose 5-phosphate. 6-Phospho-D-gluconate + NAD+ <=> D-Ribulose 5-phosphate + CO2 + NADH + H+ (R10221, EC 1.1.1.343). Catalysed by 6-phosphogluconate dehydrogenase: gndA.
* beta-D-Glucose 6-phosphate <=> D-Glucono-1,5-lactone 6-phosphate. beta-D-Glucose 6-phosphate + NAD+ <=> D-Glucono-1,5-lactone 6-phosphate + NADH + H+ (R10907, EC 1.1.1.363). Catalysed by glucose-6-phosphate 1-dehydrogenase: zwf.
* alpha-D-Glucose 6-phosphate <=> beta-D-Fructose 6-phosphate (R02740, EC 5.3.1.9). Catalysed by glucose-6-phosphate isomerase: pgi.
* alpha-D-Glucose 6-phosphate <=> D-Fructose 6-phosphate (R13199, EC 5.3.1.9). Catalysed by glucose-6-phosphate isomerase: pgi.
* D-Glucose 1-phosphate <=> D-Glucose 6-phosphate (R08639, EC 5.4.2.2). Catalysed by phosphoglucomutase: pgm.
* D-Glucose 6-phosphate <=> D-Glucose. ATP + D-Glucose <=> ADP + D-Glucose 6-phosphate (R00299, EC 2.7.1.2). Catalysed by glucokinase: glk (RY075_16230).
* D-Gluconic acid <=> 6-Phospho-D-gluconate. ATP + D-Gluconic acid <=> ADP + 6-Phospho-D-gluconate (R01737, EC 2.7.1.12). Catalysed by gluconokinase: gntK (RY075_21635).
* D-Glucose 6-phosphate <=> D-Fructose 6-phosphate (R00771, EC 5.3.1.9). Catalysed by glucose-6-phosphate isomerase: pgi.
* 1D-myo-Inositol 3-phosphate <=> myo-Inositol. 1D-myo-Inositol 3-phosphate + H2O <=> myo-Inositol + Orthophosphate (R01187, EC 3.1.3.25). Catalysed by myo-inositol-1(or 4)-monophosphatase: suhB (RY075_16850).
* Starch <=> D-Glucose 1-phosphate. Starch + Orthophosphate <=> Amylose + D-Glucose 1-phosphate (R02111, EC 2.4.1.1). Catalysed by glycogen phosphorylase: malP (RY075_21565), glgP (RY075_21595); 4-alpha-glucanotransferase: malQ (RY075_21560).
* alpha,alpha-Trehalose <=> D-Glucose. alpha,alpha-Trehalose + H2O <=> 2 D-Glucose (R00010, EC 3.2.1.28). Catalysed by alpha,alpha-trehalase: RY075_21970.
* L-Homoserine <=> O-Succinyl-L-homoserine. Succinyl-CoA + L-Homoserine <=> CoA + O-Succinyl-L-homoserine (R01777, EC 2.3.1.46). Catalysed by homoserine O-succinyltransferase/O-acetyltransferase: metA (RY075_01435).
* O-Succinyl-L-homoserine <=> Succinate + L-Cystathionine. O-Succinyl-L-homoserine + L-Cysteine <=> L-Cystathionine + Succinate (R03260, EC 2.5.1.48). Catalysed by cystathionine gamma-synthase: metB (RY075_22590).
* Succinate <=> Succinyl-CoA. ATP + Succinate + CoA <=> ADP + Orthophosphate + Succinyl-CoA (R00405, EC 6.2.1.5). Catalysed by succinyl-CoA synthetase alpha subunit: sucD (RY075_06885); succinyl-CoA synthetase beta subunit: sucC (RY075_06880).
* Succinate <=> Fumarate. Quinone + Succinate <=> Hydroquinone + Fumarate (R02164, EC 1.3.5.1). Catalysed by succinate dehydrogenase flavoprotein subunit: sdhA (RY075_06860); succinate dehydrogenase iron-sulfur subunit: sdhB (RY075_06865); succinate dehydrogenase membrane anchor subunit: sdhD (RY075_06855); succinate dehydrogenase flavoprotein subunit: frdA (RY075_02625); succinate dehydrogenase subunit C: frdC (RY075_02615); succinate dehydrogenase subunit D: frdD (RY075_02610).
* L-Threonine <=> Glycine. L-Threonine <=> Glycine + Acetaldehyde (R00751, EC 4.1.2.48). Catalysed by threonine aldolase: ltaE (RY075_07750).
* L-Threonine <=> 2-Oxobutanoate. L-Threonine <=> 2-Oxobutanoate + Ammonia (R00996, EC 4.3.1.19). Catalysed by threonine dehydratase: tdcB, ilvA.
* Fe-coproporphyrin III <=> Coproporphyrin III. Fe-coproporphyrin III + 2 H+ <=> Coproporphyrin III + Fe2+ (R11329, EC 4.99.1.9). Catalysed by protoporphyrin/coproporphyrin ferrochelatase: hemH.
* Aminofructose 6-phosphate <=> Iminoerythrose 4-phosphate. Aminofructose 6-phosphate + D-Ribose 5-phosphate <=> Iminoerythrose 4-phosphate + Sedoheptulose 7-phosphate (R06590, EC 2.2.1.1). Catalysed by transketolase: tkt.
* Cadaverine <=> 5-Aminopentanal. Cadaverine + H2O + Oxygen <=> 5-Aminopentanal + Ammonia + Hydrogen peroxide (R06740, EC 1.4.3.21). Catalysed by primary-amine oxidase: tynA.
* IMP <=> 1-(5'-Phosphoribosyl)-5-formamido-4-imidazolecarboxamide. IMP + H2O <=> 1-(5'-Phosphoribosyl)-5-formamido-4-imidazolecarboxamide (R01127, EC 3.5.4.10). Catalysed by phosphoribosylaminoimidazolecarboxamide formyltransferase / IMP cyclohydrolase: purH (RY075_01415).
* Xanthosine 5'-phosphate <=> Xanthine. Xanthosine 5'-phosphate + Diphosphate <=> Xanthine + 5-Phospho-alpha-D-ribose 1-diphosphate (R02142, EC 2.4.2.22, 2.4.2.8). Catalysed by hypoxanthine phosphoribosyltransferase: hpt (RY075_04445); xanthine phosphoribosyltransferase: gpt (RY075_04965).
* Xanthosine 5'-phosphate <=> Xanthosine. Xanthosine 5'-phosphate + H2O <=> Xanthosine + Orthophosphate (R02719, EC 3.1.3.5). Catalysed by 5'-nucleotidase: nagD (RY075_06690); 5'/3'-nucleotidase: surE (RY075_18130); 5'-nucleotidase / UDP-sugar diphosphatase: ushA (RY075_05765).
* Xanthosine <=> Xanthine. Xanthosine + Orthophosphate <=> Xanthine + alpha-D-Ribose 1-phosphate (R02297, EC 2.4.2.1). Catalysed by purine-nucleoside phosphorylase: deoD (RY075_03805); purine/pyrimidine-nucleoside phosphorylase: ppnP (RY075_05265).
* L-Asparagine <=> L-Aspartate. ATP + L-Aspartate + Ammonia <=> AMP + Diphosphate + L-Asparagine (R00483, EC 6.3.1.1). Catalysed by aspartate--ammonia ligase: asnA (RY075_23095).
* L-Asparagine <=> L-Aspartate. L-Asparagine + H2O <=> L-Aspartate + Ammonia (R00485, EC 3.5.1.1). Catalysed by L-asparaginase: ansA (RY075_09280); L-asparaginase / beta-aspartyl-peptidase: iaaA (RY075_07440).
* Sulfate <=> Adenylyl sulfate. ATP + Sulfate <=> Diphosphate + Adenylyl sulfate (R00529, EC 2.7.7.4). Catalysed by sulfate adenylyltransferase subunit 1: cysN (RY075_18165); sulfate adenylyltransferase subunit 2: cysD (RY075_18170).
* L-Asparagine <=> L-Aspartate. ATP + L-Aspartate + L-Glutamine + H2O <=> AMP + Diphosphate + L-Asparagine + L-Glutamate (R00578, EC 6.3.5.4). Catalysed by asparagine synthase (glutamine-hydrolysing): asnB (RY075_06685).
* Ethanol <=> Acetaldehyde. Ethanol + NAD+ <=> Acetaldehyde + NADH + H+ (R00754, EC 1.1.1.1). Catalysed by acetaldehyde dehydrogenase / alcohol dehydrogenase: adhE (RY075_13265).
* 5-Phosphoribosylamine <=> 5-Phospho-alpha-D-ribose 1-diphosphate. 5-Phosphoribosylamine + Diphosphate + L-Glutamate <=> L-Glutamine + 5-Phospho-alpha-D-ribose 1-diphosphate + H2O (R01072, EC 2.4.2.14). Catalysed by amidophosphoribosyltransferase: purF (RY075_16060).
* L-Leucine <=> 4-Methyl-2-oxopentanoate. L-Leucine + 2-Oxoglutarate <=> 4-Methyl-2-oxopentanoate + L-Glutamate (R01090, EC 2.6.1.42). Catalysed by branched-chain amino acid aminotransferase: ilvE.
* alpha-D-Glucose <=> beta-D-Glucose (R01602, EC 5.1.3.3). Catalysed by aldose 1-epimerase: galM (RY075_07015).
* beta-D-Glucose <=> beta-D-Glucose 6-phosphate. ATP + beta-D-Glucose <=> ADP + beta-D-Glucose 6-phosphate (R01600, EC 2.7.1.2). Catalysed by glucokinase: glk.
* Apo-[acyl-carrier protein] <=> Acyl-carrier protein. CoA + Apo-[acyl-carrier protein] <=> Adenosine 3',5'-bisphosphate + Acyl-carrier protein (R01625, EC 2.7.8.7). Catalysed by holo-[acyl-carrier protein] synthase: acpS (RY075_16950); enterobactin synthetase component D / holo-[acyl-carrier protein] synthase: entD.
* alpha-D-Glucose <=> alpha-D-Glucose 6-phosphate. ATP + alpha-D-Glucose <=> ADP + alpha-D-Glucose 6-phosphate (R01786, EC 2.7.1.2). Catalysed by glucokinase: glk.
* (S)-3-Hydroxybutanoyl-CoA <=> Acetoacetyl-CoA. (S)-3-Hydroxybutanoyl-CoA + NAD+ <=> Acetoacetyl-CoA + NADH + H+ (R01975, EC 1.1.1.35). Catalysed by 3-hydroxyacyl-CoA dehydrogenase / enoyl-CoA hydratase / 3-hydroxybutyryl-CoA epimerase: fadJ (RY075_16165); 3-hydroxyacyl-CoA dehydrogenase / enoyl-CoA hydratase / 3-hydroxybutyryl-CoA epimerase / enoyl-CoA isomerase: fadB (RY075_22145).
* N-Acetylornithine <=> N-Acetyl-L-glutamate 5-semialdehyde. N-Acetylornithine + 2-Oxoglutarate <=> N-Acetyl-L-glutamate 5-semialdehyde + L-Glutamate (R02283, EC 2.6.1.11). Catalysed by acetylornithine/N-succinyldiaminopimelate aminotransferase: RY075_21360.
* Prunasin <=> Mandelonitrile. Prunasin + H2O <=> Mandelonitrile + D-Glucose (R02558, EC 3.2.1.21). Catalysed by beta-glucosidase: bglX.
* Prunasin <=> Amygdalin. Prunasin + D-Glucose <=> Amygdalin + H2O (R02985, EC 3.2.1.21). Catalysed by beta-glucosidase: bglX.
* (S)-3-Hydroxybutanoyl-CoA <=> Crotonoyl-CoA. (S)-3-Hydroxybutanoyl-CoA <=> Crotonoyl-CoA + H2O (R03026, EC 4.2.1.17). Catalysed by enoyl-CoA hydratase: paaF (RY075_11100); 3-hydroxyacyl-CoA dehydrogenase / enoyl-CoA hydratase / 3-hydroxybutyryl-CoA epimerase: fadJ; 3-hydroxyacyl-CoA dehydrogenase / enoyl-CoA hydratase / 3-hydroxybutyryl-CoA epimerase / enoyl-CoA isomerase: fadB.
* 5'-Phosphoribosylglycinamide <=> 5'-Phosphoribosyl-N-formylglycinamide. 10-Formyltetrahydrofolate + 5'-Phosphoribosylglycinamide <=> Tetrahydrofolate + 5'-Phosphoribosyl-N-formylglycinamide (R04325, EC 2.1.2.2). Catalysed by phosphoribosylglycinamide formyltransferase 1: purN (RY075_16590).
* 5'-Phosphoribosyl-N-formylglycinamide <=> 2-(Formamido)-N1-(5'-phosphoribosyl)acetamidine. ATP + 5'-Phosphoribosyl-N-formylglycinamide + L-Glutamine + H2O <=> ADP + Orthophosphate + 2-(Formamido)-N1-(5'-phosphoribosyl)acetamidine + L-Glutamate (R04463, EC 6.3.5.3). Catalysed by phosphoribosylformylglycinamidine synthase: purL (RY075_16910).
* 2-(Formamido)-N1-(5'-phosphoribosyl)acetamidine <=> Aminoimidazole ribotide. ATP + 2-(Formamido)-N1-(5'-phosphoribosyl)acetamidine <=> ADP + Orthophosphate + Aminoimidazole ribotide (R04208, EC 6.3.3.1). Catalysed by phosphoribosylformylglycinamidine cyclo-ligase: purM (RY075_16585).
* Aminoimidazole ribotide <=> 5-Carboxyamino-1-(5-phospho-D-ribosyl)imidazole. ATP + Aminoimidazole ribotide + HCO3- <=> ADP + Orthophosphate + 5-Carboxyamino-1-(5-phospho-D-ribosyl)imidazole (R07404, EC 6.3.4.18). Catalysed by 5-(carboxyamino)imidazole ribonucleotide synthase: purK (RY075_05850).
* 1-(5'-Phosphoribosyl)-5-amino-4-(N-succinocarboxamide)-imidazole <=> 1-(5'-Phosphoribosyl)-5-amino-4-imidazolecarboxamide. 1-(5'-Phosphoribosyl)-5-amino-4-(N-succinocarboxamide)-imidazole <=> Fumarate + 1-(5'-Phosphoribosyl)-5-amino-4-imidazolecarboxamide (R04559, EC 4.3.2.2). Catalysed by adenylosuccinate lyase: purB (RY075_08870).
* 1-(5'-Phosphoribosyl)-5-amino-4-imidazolecarboxamide <=> 1-(5'-Phosphoribosyl)-5-formamido-4-imidazolecarboxamide. 10-Formyltetrahydrofolate + 1-(5'-Phosphoribosyl)-5-amino-4-imidazolecarboxamide <=> Tetrahydrofolate + 1-(5'-Phosphoribosyl)-5-formamido-4-imidazolecarboxamide (R04560, EC 2.1.2.3). Catalysed by phosphoribosylaminoimidazolecarboxamide formyltransferase / IMP cyclohydrolase: purH.
* (2S,3S)-3-Hydroxy-2-methylbutanoyl-CoA <=> 2-Methylacetoacetyl-CoA. (2S,3S)-3-Hydroxy-2-methylbutanoyl-CoA + NAD+ <=> 2-Methylacetoacetyl-CoA + NADH + H+ (R04203, EC 1.1.1.35). Catalysed by 3-hydroxyacyl-CoA dehydrogenase / enoyl-CoA hydratase / 3-hydroxybutyryl-CoA epimerase: fadJ; 3-hydroxyacyl-CoA dehydrogenase / enoyl-CoA hydratase / 3-hydroxybutyryl-CoA epimerase / enoyl-CoA isomerase: fadB.
* (2S,3S)-3-Hydroxy-2-methylbutanoyl-CoA <=> 2-Methylbut-2-enoyl-CoA. (2S,3S)-3-Hydroxy-2-methylbutanoyl-CoA <=> 2-Methylbut-2-enoyl-CoA + H2O (R04204, EC 4.2.1.17). Catalysed by enoyl-CoA hydratase: paaF; 3-hydroxyacyl-CoA dehydrogenase / enoyl-CoA hydratase / 3-hydroxybutyryl-CoA epimerase: fadJ; 3-hydroxyacyl-CoA dehydrogenase / enoyl-CoA hydratase / 3-hydroxybutyryl-CoA epimerase / enoyl-CoA isomerase: fadB.
* 2-Octaprenyl-3-methyl-5-hydroxy-6-methoxy-1,4-benzoquinone <=> Ubiquinone-8. 2-Octaprenyl-3-methyl-5-hydroxy-6-methoxy-1,4-benzoquinone + S-Adenosyl-L-methionine <=> Ubiquinone-8 + S-Adenosyl-L-homocysteine (R05614, EC 2.1.1.64). Catalysed by 2-polyprenyl-6-hydroxyphenyl methylase / 3-demethylubiquinone-9 3-methyltransferase: ubiG.
* Links Benzyl isothiocyanate and Benzylamine. Benzyl isothiocyanate + H2O <=> Benzylamine + Carbonyl sulfide (R13783). Catalysed by isothiocyanate hydrolase: RY075_24615.
* UDP-glucose <=> D-Glucose 1-phosphate. UTP + D-Glucose 1-phosphate <=> Diphosphate + UDP-glucose (R00289, EC 2.7.7.9). Catalysed by UTP--glucose-1-phosphate uridylyltransferase: galU (RY075_13280), galF (RY075_14995).
* alpha,alpha'-Trehalose 6-phosphate <=> alpha,alpha-Trehalose. alpha,alpha'-Trehalose 6-phosphate + H2O <=> alpha,alpha-Trehalose + Orthophosphate (R02778, EC 3.1.3.12). Catalysed by trehalose 6-phosphate phosphatase: otsB (RY075_14285).
* Enzyme N6-(dihydrolipoyl)lysine + NAD+ <=> Enzyme N6-(lipoyl)lysine + NADH + H+ (R07618, EC 1.8.1.4). Catalysed by dihydrolipoyl dehydrogenase: lpdA.

Other genes on the map
* glpE (RY075_21585): thiosulfate sulfurtransferase [K02439; EC 2.8.1.1]
* plsX (RY075_08665): phosphate acyltransferase [K03621; EC 2.3.1.274]

The pathway described above: Biosynthesis of secondary metabolites - Enterobacter sp. JJBC
KEGG pathway entj01110

Modules complete in this genome
* Valine/isoleucine biosynthesis, pyruvate => valine / 2-oxobutanoate => isoleucine (M00019)
* Cysteine biosynthesis, serine => cysteine (M00021)
* Shikimate pathway, phosphoenolpyruvate + erythrose-4P => chorismate (M00022)
* Tryptophan biosynthesis, chorismate => tryptophan (M00023)
* Phenylalanine biosynthesis, chorismate => phenylpyruvate => phenylalanine (M00024)
* C10-C20 isoprenoid biosynthesis, bacteria (M00364)
* Histidine biosynthesis, PRPP => histidine (M00026)
* Glyoxylate cycle (M00012)
* Menaquinone biosynthesis, chorismate (+ polyprenyl-PP) => menaquinol (M00116)
* Ubiquinone biosynthesis, prokaryotes, chorismate (+ polyprenyl-PP) => ubiquinol (M00117)
* Threonine biosynthesis, aspartate => homoserine => threonine (M00018)
* Heme biosynthesis, plants and bacteria, glutamate => heme (M00121)
* C5 isoprenoid biosynthesis, non-mevalonate pathway (M00096)
* Trehalose biosynthesis, D-glucose-1P => trehalose (M00565)
* Leucine biosynthesis, 2-oxoisovalerate => 2-oxoisocaproate (M00432)
* dTDP-L-Rha biosynthesis, Glc-1P => dTDP-L-Rha (M00793)
